succinate to cytochrome c oxidase via plastocyanin in an organism or community that the file does not name
Subsystem of Mada85 (Talon-Jost/SynCom), a genome-scale metabolic model of an organism or community that the file does not name. It holds 7 reactions and 5 genes.

1. Ferrocytochrome-c:oxygen oxidoreductase, EC 1.9.3.1
   4 H+ + O2 + 4 Cytochrome c2+ => 2 H2O + 4 Cytochrome c3+  (cytosol)
   Genes: gnl_DSMZ_unitig_0_quiver_consensus_1369410_1370147 and gnl_DSMZ_unitig_0_quiver_consensus_1370213_1371853 and gnl_DSMZ_unitig_0_quiver_consensus_1379864_1379214

2. fumarate reductase, EC 1.3.5.1
   Fumarate + Menaquinol 8 => Succinate + Menaquinone 8  (cytosol)
   Genes: gnl_DSMZ_unitig_0_quiver_consensus_2627050_2626478 and gnl_DSMZ_unitig_0_quiver_consensus_2628999_2627053

3. fumarate reductase complex (i.e. FRD, involved in anaerobic respiration, repressed in aerobic respiration), EC 1.3.5.1
   Succinate + Ubiquinone-8 => Fumarate + Ubiquinol-8  (cytosol)
   Genes: gnl_DSMZ_unitig_0_quiver_consensus_2628999_2627053

4. fumarate reductase, EC 1.3.5.1
   Fumarate + 2-Demethylmenaquinol 8 => Succinate + 2-Demethylmenaquinone 8  (cytosol)
   Genes: gnl_DSMZ_unitig_0_quiver_consensus_2627050_2626478 and gnl_DSMZ_unitig_0_quiver_consensus_2628999_2627053

5. Succinic dehydrogenase, EC 1.3.5.1
   Succinate + Ubiquinone-6 => Fumarate + Ubiquinol-6  (cytosol)
   Genes: gnl_DSMZ_unitig_0_quiver_consensus_2628999_2627053

6. succinate dehydrogenase (menaquinol 7:0 proton), EC 1.3.5.1
   Fumarate [cytosol] + mql7 [extracellular space] <=> Succinate [cytosol] + Menaquinone 7 [extracellular space]
   Genes: gnl_DSMZ_unitig_0_quiver_consensus_2627050_2626478 and gnl_DSMZ_unitig_0_quiver_consensus_2628999_2627053

7. succinate dehydrogenase (methylmenaquinol 7: 0proton), EC 1.3.5.1
   Fumarate [cytosol] + methymenaquinol 7 [extracellular space] => Succinate [cytosol] + methylmenaquinone 7 [extracellular space]
   Genes: gnl_DSMZ_unitig_0_quiver_consensus_2627050_2626478 and gnl_DSMZ_unitig_0_quiver_consensus_2628999_2627053